One subsystem of bin_10_unicycler (gzampieri/coco_paper), a genome-scale metabolic model of an organism or community that the file does not name: 80 reactions and 67 genes.
The model file names no subsystems; reactions are grouped by the subsystem or pathway that their identifiers have in BiGG, VMH, KEGG or MetaCyc, so a group may be only a fragment of its pathway.

1. S-Propane-1,2-diol facilitated transport
   (S)-Propane-1,2-diol [extracellular space] <-> (S)-Propane-1,2-diol [cytosol]

2. Lacaldehyde reductase (S-propane-1,2-diol forming), EC 1.1.1.77
   H+ + L-Lactaldehyde + NADH <-> (S)-Propane-1,2-diol + NAD+  (cytosol)
   Genes: bin_10_unicycler__2_257

3. 2hh24dd hydratase
   H2O + 2-Hydroxyhepta-2-4-dienedioate -> 2,4-Dihydroxyhept-2-enedioate  (cytosol)
   Genes: bin_10_unicycler__2_182

4. 2,4-dihydroxyhept-2-ene-1,7-dioic acid aldolase, EC 4.1.2.52
   2,4-Dihydroxyhept-2-enedioate -> Pyruvate + Succinic semialdehyde  (cytosol)

5. Methylisocitrate lyase, EC 4.1.3.30
   Methylisocitrate <-> Pyruvate + Succinate  (cytosol)
   Genes: bin_10_unicycler__11_44

6. 3-oxoacid CoA-transferase (Succinyl-CoA: 3-methylbutanoate)
   Succinyl-CoA + 3-Methylbutanoic acid <-> Succinate + Isovaleryl-CoA  (cytosol)
   Genes: bin_10_unicycler__7_64

7. 4-methyl-2-oxopentaoate dehydrogenase (ferredoxin)
   4-Methyl-2-oxopentanoate + CoA + Ferredoxin (oxidized form 4:2) <-> CO2 + H+ + Isovaleryl-CoA + Ferredoxin (reduced form 4:2)  (cytosol)
   Genes: bin_10_unicycler__6_36 and bin_10_unicycler__6_37 and bin_10_unicycler__6_38

8. Butyraldehyde:ferredoxin oxidoreductase
   Butanal + H2O + Ferredoxin (oxidized form 4:2) <-> Butyrate (n-C4:0) + 3 H+ + Ferredoxin (reduced form 4:2)  (cytosol)

9. Pyruvate synthase
   2-Oxobutanoate + CoA + Ferredoxin (oxidized form 4:2) <-> CO2 + H+ + Propanoyl-CoA + Ferredoxin (reduced form 4:2)  (cytosol)
   Genes: bin_10_unicycler__6_36 and bin_10_unicycler__6_37 and bin_10_unicycler__6_38

10. 3-methyl-2-oxobutanoate dehydrogenase (ferredoxin)
   3-Methyl-2-oxobutanoate + CoA + Ferredoxin (oxidized form 4:2) <-> CO2 + H+ + Isobutyryl-CoA + Ferredoxin (reduced form 4:2)  (cytosol)
   Genes: bin_10_unicycler__6_36 and bin_10_unicycler__6_37 and bin_10_unicycler__6_38

11. 3-methyl-2-oxopentanoate dehydrogenase (ferredoxin)
   (S)-3-Methyl-2-oxopentanoate + CoA + Ferredoxin (oxidized form 4:2) <-> CO2 + H+ + 2-Methylbutanoyl-CoA + Ferredoxin (reduced form 4:2)  (cytosol)
   Genes: bin_10_unicycler__6_36 and bin_10_unicycler__6_37 and bin_10_unicycler__6_38

12. 2-methylcitrate synthase, EC 2.3.3.5
   H2O + Oxaloacetate + Propanoyl-CoA -> 2-Methylcitrate + CoA + H+  (cytosol)

13. Phosphate acetyltransferase, EC 2.3.1.8
   Phosphate + Propanoyl-CoA -> CoA + Propanoyl phosphate  (cytosol)

14. Propionate kinase, EC 2.7.2.15
   ADP + Propanoyl phosphate <-> ATP + Propionate (n-C3:0)  (cytosol)
   Genes: bin_10_unicycler__1_384

15. Acetate-CoA ligase (ADP-forming), EC 6.2.1.13
   ATP + CoA + Propionate (n-C3:0) -> ADP + Phosphate + Propanoyl-CoA  (cytosol)

16. 5-dehydro-D-gluconate reductase, EC 1.1.1.69
   5-Dehydro-D-gluconate + H+ + NADPH <-> D-Gluconate + NADP+  (cytosol)
   Genes: bin_10_unicycler__8_101

17. Gluconokinase, EC 2.7.1.12
   ATP + D-Gluconate -> 6-Phospho-D-gluconate + ADP + H+  (cytosol)
   Genes: bin_10_unicycler__2_62 or bin_10_unicycler__8_99

18. N-acetylmuramate 6-phosphate hydrolase, EC 4.2.1.126
   N-acetylmuramate 6-phosphate + H2O -> N-Acetyl-D-glucosamine 6-phosphate + D-Lactate  (cytosol)
   Genes: bin_10_unicycler__2_355

19. N-acetylglucosamine-6-phosphate deacetylase, EC 3.5.1.25
   N-Acetyl-D-glucosamine 6-phosphate + H2O -> Acetate + D-Glucosamine 6-phosphate  (cytosol)
   Genes: bin_10_unicycler__13_19 or bin_10_unicycler__3_116

20. Glucosamine-6-phosphate deaminase, EC 3.5.99.6
   D-Glucosamine 6-phosphate + H2O -> D-Fructose 6-phosphate + Ammonium  (cytosol)
   Genes: bin_10_unicycler__1_41

21. Mannose-6-phosphate isomerase, EC 5.3.1.8
   D-Mannose 6-phosphate <-> D-Fructose 6-phosphate  (cytosol)
   Genes: bin_10_unicycler__12_28

22. N-acetylmannosamine 6-phosphate epimerase, EC 5.1.3.9
   N-Acetyl-D-mannosamine 6-phosphate <-> N-Acetyl-D-glucosamine 6-phosphate  (cytosol)

23. Alcohol dehydrogenase (methanol), EC 1.1.1.244
   Methanol + NAD+ <-> Formaldehyde + H+ + NADH  (cytosol)
   Genes: bin_10_unicycler__2_257

24. Alcohol dehydrogenase (glycerol), EC 1.1.1.72
   D-Glyceraldehyde + H+ + NADH <-> Glycerol + NAD+  (cytosol)
   Genes: bin_10_unicycler__2_257

25. Glycerol kinase, EC 2.7.1.30
   ATP + Glycerol -> ADP + Glycerol 3-phosphate + H+  (cytosol)
   Genes: bin_10_unicycler__3_38

26. Alcohol dehydrogenase (butanol), EC 1.1.1, 1.1.1.-
   NAD+ + Butanol <-> Butanal + H+ + NADH  (cytosol)
   Genes: bin_10_unicycler__2_257

27. Allantoate amidohydrolase, EC 3.5.3.9
   Allantoate + 2 H+ + 2 H2O -> CO2 + 2 Ammonium + (-)-Ureidoglycolate  (cytosol)

28. Altronate hydrolase, EC 4.2.1.7
   D-Altronate -> 2-Dehydro-3-deoxy-D-gluconate + H2O  (cytosol)
   Genes: bin_10_unicycler__2_104

29. 2-dehydro-3-deoxygluconokinase, EC 2.7.1.45
   2-Dehydro-3-deoxy-D-gluconate + ATP -> 2-Dehydro-3-deoxy-D-gluconate 6-phosphate + ADP + H+  (cytosol)

30. N-acetyl-D-mannosamine kinase, EC 2.7.1.60
   N-Acetyl-D-mannosamine + ATP -> N-Acetyl-D-mannosamine 6-phosphate + ADP + H+  (cytosol)

31. L-fucose isomerase, EC 5.3.1.3
   D Arabinose <-> D-Ribulose  (cytosol)
   Genes: bin_10_unicycler__6_103

32. L-arabinose isomerase, EC 5.3.1.4
   L-Arabinose <-> L-Ribulose  (cytosol)

33. L-ribulokinase (L-ribulose), EC 2.7.1.16
   ATP + L-Ribulose -> ADP + H+ + L-Ribulose 5-phosphate  (cytosol)
   Genes: bin_10_unicycler__11_53

34. L-ribulose-phosphate 4-epimerase, EC 5.1.3.4
   L-Ribulose 5-phosphate <-> D-Xylulose 5-phosphate  (cytosol)
   Genes: bin_10_unicycler__11_22

35. Arginine deiminase, EC 3.5.3.6
   L-Arginine + H2O -> L-Citrulline + Ammonium  (cytosol)
   Genes: bin_10_unicycler__1_19

36. 3,5-cyclic-nucleotide phosphodiesterase
   H2O + Cyclic diguanosine monophosphate -> H+ + 5-Phosphoguanylyl(3->5)guanosine  (cytosol)
   Genes: bin_10_unicycler__10_32 or bin_10_unicycler__10_35 or bin_10_unicycler__10_57 or bin_10_unicycler__3_151 or bin_10_unicycler__9_26

37. Deoxyribokinase, EC 2.7.1.15
   ATP + Deoxyribose -> 2-Deoxy-D-ribose 5-phosphate + ADP + H+  (cytosol)

38. Deoxyribose-phosphate aldolase, EC 4.1.2.4
   2-Deoxy-D-ribose 5-phosphate -> Acetaldehyde + Glyceraldehyde 3-phosphate  (cytosol)
   Genes: bin_10_unicycler__7_51

39. Tagatose-bisphosphate aldolase, EC 4.1.2.40
   D-Tagatose 1,6-biphosphate <-> Dihydroxyacetone phosphate + Glyceraldehyde 3-phosphate  (cytosol)
   Genes: bin_10_unicycler__13_14 or bin_10_unicycler__2_49

40. Alkaline phosphatase, EC 3.1.3.2
   Dihydroxyacetone phosphate + H2O -> Dihydroxyacetone + Phosphate  (cytosol)
   Genes: bin_10_unicycler__8_74 or bin_10_unicycler__9_51

41. Phosphopentomutase 2 (deoxyribose), EC 5.4.2.7
   2-Deoxy-D-ribose 1-phosphate <-> 2-Deoxy-D-ribose 5-phosphate  (cytosol)
   Genes: bin_10_unicycler__6_43

42. Galactarate dehydratase, EC 4.2.1.42
   D-Galactarate -> 5-Dehydro-4-deoxy-D-glucarate + H2O  (cytosol)
   Genes: bin_10_unicycler__2_104

43. 5-dehydro-4-deoxyglucarate aldolase, EC 4.1.2.20
   5-Dehydro-4-deoxy-D-glucarate -> 2-Hydroxy-3-oxopropanoate + Pyruvate  (cytosol)

44. Hydroxypyruvate isomerase, EC 5.3.1.22
   Hydroxypyruvate <-> 2-Hydroxy-3-oxopropanoate  (cytosol)
   Genes: bin_10_unicycler__2_100

45. Tartronate semialdehyde reductase, EC 1.1.1.60
   2-Hydroxy-3-oxopropanoate + H+ + NADH <-> (R)-Glycerate + NAD+  (cytosol)

46. L-galactonate oxidoreductase, EC 1.1.1.
   L-Galactonate + NAD+ -> H+ + NADH + D-Tagaturonate  (cytosol)
   Genes: bin_10_unicycler__11_58

47. Tagaturonate reductase, EC 1.1.1.58
   D-Altronate + NAD+ <-> H+ + NADH + D-Tagaturonate  (cytosol)

48. Galactitol-1-phosphate dehydrogenase, EC 1.1.1.251, 1.1.1.
   Galactitol 1-phosphate + NAD+ <-> H+ + NADH + D-Tagatose 6-phosphate  (cytosol)
   Genes: bin_10_unicycler__2_264

49. Phosphofructokinase, EC 2.7.1.56
   ATP + D-Tagatose 6-phosphate -> ADP + H+ + D-Tagatose 1,6-biphosphate  (cytosol)
   Genes: bin_10_unicycler__2_49 or bin_10_unicycler__5_144

50. 3-hydroxyadipyl-CoA dehydrogenase (NAD+), EC 1.1.1.35
   (3S)-3-Hydroxyadipyl-CoA + NAD+ <-> H+ + NADH + 3-Oxoadipyl-CoA  (cytosol)

51. Hexokinase (D-mannose:ATP), EC 2.7.1.7
   ATP + D-Mannose -> ADP + H+ + D-Mannose 6-phosphate  (cytosol)

52. Phosphomannomutase, EC 5.4.2.8
   D-Mannose 1-phosphate <-> D-Mannose 6-phosphate  (cytosol)
   Genes: bin_10_unicycler__1_158 or bin_10_unicycler__1_60 or bin_10_unicycler__5_129

53. Hexokinase (D-fructose:ATP), EC 2.7.1.4
   ATP + D-Fructose -> ADP + D-Fructose 6-phosphate + H+  (cytosol)
   Genes: bin_10_unicycler__2_313

54. Hydroxypyruvate reductase (NADH), EC 1.1.1.81
   H+ + Hydroxypyruvate + NADH -> (R)-Glycerate + NAD+  (cytosol)
   Genes: bin_10_unicycler__11_21 or bin_10_unicycler__7_37

55. Ketoinositol reductase
   Myo-Inositol + NADP+ <-> H+ + NADPH + 2-Inosose  (cytosol)
   Genes: bin_10_unicycler__13_20 or bin_10_unicycler__3_187

56. B-galactosidase, EC 3.2.1.23
   H2O + Lactose -> D-Galactose + D-Glucose  (cytosol)
   Genes: bin_10_unicycler__3_21

57. Galactokinase, EC 2.7.1.6
   ATP + D-Galactose <-> ADP + Alpha-D-Galactose 1-phosphate + H+  (cytosol)
   Genes: bin_10_unicycler__1_135 or bin_10_unicycler__3_16

58. UDPglucose--hexose-1-phosphate uridylyltransferase, EC 2.7.7.12
   Alpha-D-Galactose 1-phosphate + UDPglucose <-> D-Glucose 1-phosphate + UDPgalactose  (cytosol)
   Genes: bin_10_unicycler__2_392

59. Maltodextrin phosphorylase (maltohexaose), EC 2.4.1.1
   Maltohexaose + Phosphate <-> D-Glucose 1-phosphate + Maltopentaose  (cytosol)

60. Phosphoglucomutase, EC 5.4.2.5
   D-Glucose 1-phosphate <-> D-Glucose 6-phosphate  (cytosol)
   Genes: bin_10_unicycler__1_158 or bin_10_unicycler__2_351

61. Maltodextrin glucosidase (maltopentaose), EC 3.2.1.74
   H2O + Maltopentaose -> D-Glucose + Maltotetraose  (cytosol)
   Genes: bin_10_unicycler__9_5

62. Maltodextrin glucosidase (maltotetraose)
   H2O + Maltotetraose -> D-Glucose + Maltotriose  (cytosol)
   Genes: bin_10_unicycler__9_5

63. Maltodextrin glucosidase (maltotriose), EC 3.2.1.20
   H2O + Maltotriose -> D-Glucose + Maltose  (cytosol)
   Genes: bin_10_unicycler__9_5

64. Maltose trehalose isomerase, EC 5.4.99.16
   Trehalose <-> Maltose  (cytosol)
   Genes: bin_10_unicycler__1_310

65. UDPglucose 4-epimerase, EC 5.1.3.2
   UDPglucose <-> UDPgalactose  (cytosol)
   Genes: bin_10_unicycler__10_7 or bin_10_unicycler__11_3 or bin_10_unicycler__7_86

66. B-galactosidase, EC 3.2.1.23
   H2O + Lactose -> D-Galactose + D-Glucose  (periplasm)

67. Malate decarboxylating oxidoreductase (decarboxylating), EC 1.1.1.83
   D-Malate + NAD+ -> CO2 + NADH + Pyruvate  (cytosol)
   Genes: bin_10_unicycler__2_55

68. Maltodextrin glucosidase (maltoheptaose), EC 3.2.1.20
   H2O + Maltoheptaose -> D-Glucose + Maltohexaose  (cytosol)
   Genes: bin_10_unicycler__9_5

69. Maltodextrin glucosidase (maltohexaose), EC 3.2.1.20
   H2O + Maltohexaose -> D-Glucose + Maltopentaose  (cytosol)
   Genes: bin_10_unicycler__9_5

70. Methylmalonyl-CoA mutase, EC 5.4.99.2
   Succinyl-CoA -> (R)-Methylmalonyl-CoA  (cytosol)
   Genes: bin_10_unicycler__3_50 and bin_10_unicycler__3_51

71. Methylmalonyl-CoA epimerase, EC 5.1.99.1
   (R)-Methylmalonyl-CoA <-> (S)-Methylmalonyl-CoA  (cytosol)
   Genes: bin_10_unicycler__3_48

72. Methylmalonyl-CoA decarboxylase, EC 4.1.1.9
   H+ + (S)-Methylmalonyl-CoA -> CO2 + Propanoyl-CoA  (cytosol)

73. 2-Oxobutanoate formate lyase, EC 2.3.1.54
   2-Oxobutanoate + CoA -> Formate + Propanoyl-CoA  (cytosol)
   Genes: bin_10_unicycler__5_151 and bin_10_unicycler__5_152

74. Phosphoglycolate phosphatase, EC 3.1.3.18
   2-Phosphoglycolate + H2O -> Glycolate + Phosphate  (cytosol)
   Genes: bin_10_unicycler__2_287

75. Glycolate oxidase
   Glycolate + Menaquinone 8 -> Glyoxylate + Menaquinol 8  (cytosol)
   Genes: bin_10_unicycler__2_189

76. Phosphopentomutase, EC 5.4.2, 5.4.2.2, 5.4.2.7
   Alpha-D-Ribose 1-phosphate <-> Alpha-D-Ribose 5-phosphate  (cytosol)
   Genes: bin_10_unicycler__6_43

77. Ribokinase, EC 2.7.1.15
   ATP + D-Ribose -> ADP + H+ + Alpha-D-Ribose 5-phosphate  (cytosol)
   Genes: bin_10_unicycler__2_183 or bin_10_unicycler__7_52

78. Alpha,alpha-trehalase, EC 3.2.1.28
   H2O + Trehalose -> 2 D-Glucose  (cytosol)
   Genes: bin_10_unicycler__3_14

79. Xylose isomerase, EC 5.3.1.5
   D-Xylose <-> D-Xylulose  (cytosol)

80. Xylulokinase, EC 2.7.1.17
   ATP + D-Xylulose -> ADP + H+ + D-Xylulose 5-phosphate  (cytosol)
   Genes: bin_10_unicycler__2_179

Genes: bin_10_unicycler__2_182, bin_10_unicycler__8_101, bin_10_unicycler__2_355, bin_10_unicycler__13_19, bin_10_unicycler__3_116, bin_10_unicycler__2_257, bin_10_unicycler__8_74, bin_10_unicycler__9_51, bin_10_unicycler__2_104, bin_10_unicycler__6_103, bin_10_unicycler__1_19, bin_10_unicycler__10_32, bin_10_unicycler__10_35, bin_10_unicycler__10_57, bin_10_unicycler__3_151, bin_10_unicycler__9_26, bin_10_unicycler__7_51, bin_10_unicycler__1_41, bin_10_unicycler__11_58, bin_10_unicycler__1_135, bin_10_unicycler__3_16, bin_10_unicycler__2_264, bin_10_unicycler__2_189, bin_10_unicycler__3_38, bin_10_unicycler__2_62, bin_10_unicycler__8_99, bin_10_unicycler__2_313, bin_10_unicycler__2_100, bin_10_unicycler__11_21, bin_10_unicycler__7_37, bin_10_unicycler__13_20, bin_10_unicycler__3_187, bin_10_unicycler__3_21, bin_10_unicycler__2_55, bin_10_unicycler__12_28, bin_10_unicycler__11_44, bin_10_unicycler__9_5, bin_10_unicycler__3_48, bin_10_unicycler__3_50, bin_10_unicycler__3_51, bin_10_unicycler__1_310, bin_10_unicycler__5_151, bin_10_unicycler__5_152, bin_10_unicycler__7_64, bin_10_unicycler__2_49, bin_10_unicycler__5_144, bin_10_unicycler__2_287, bin_10_unicycler__1_158, bin_10_unicycler__2_351, bin_10_unicycler__1_60, bin_10_unicycler__5_129, bin_10_unicycler__6_36, bin_10_unicycler__6_37, bin_10_unicycler__6_38, bin_10_unicycler__1_384, bin_10_unicycler__6_43, bin_10_unicycler__2_183, bin_10_unicycler__7_52, bin_10_unicycler__11_53, bin_10_unicycler__11_22, bin_10_unicycler__13_14, bin_10_unicycler__3_14, bin_10_unicycler__10_7, bin_10_unicycler__11_3, bin_10_unicycler__7_86, bin_10_unicycler__2_392, bin_10_unicycler__2_179

Subsystem: Alternate Carbon Metabolism